Cardiolipin Biosynthesis CL(a-15:0/i-16:0/i-16:0/23:0) (SMP0568433)

Organism: Bos taurus
Category: Metabolite Pathway / Metabolic
Propagated by homology from SMP0441489

Reactions among these elements
1. Dihydroxyacetone phosphate + NADH => Glycerol 3-phosphate + NAD; catalyst: Glycerol-3-phosphate dehydrogenase [NAD(+)], cytoplasmic (GPD1)

Proteins
Glycerol-3-phosphate dehydrogenase [NAD(+)], cytoplasmic (GPD1, Q5EA88); Glycerol-3-phosphate dehydrogenase [NAD(+)], cytoplasmic (GPD1, Q2HJE6); Phosphatidate cytidylyltransferase 2 (CDS2, A0JNC1); CDP-diacylglycerol--glycerol-3-phosphate 3-phosphatidyltransferase, mitochondrial (PGS1, Q2KJ28); Glycerol-3-phosphate acyltransferase; 1-Acyl-sn-glycerol-3-phosphate acyltransferase epsilon; Phosphatidylglycerophosphatase and protein-tyrosine phosphatase 1; Cardiolipin synthase

Genes in the diagram
GPAM, AGPAT4, PTPMT1, CRLS1

Metabolites
Anteisopentadecanoyl-CoA; CDP-DG(a-15:0/i-16:0); Coenzyme A; Cytidine monophosphate; Cytidine triphosphate; Dihydroxyacetone phosphate; Glycerol 3-phosphate; Hydrogen Ion; Isohexadecanoyl-CoA; NAD; NADH; PG(16:0/16:0); Phosphate; Pyrophosphate; Water

Description
Cardiolipin (CL) is an important component of the inner mitochondrial membrane where it constitutes about 20% of the total lipid composition. It is essential for the optimal function of numerous enzymes that are involved in mitochondrial energy metabolism (Wikipedia). Cardiolipin biosynthesis occurs mainly in the mitochondria, but there also exists an alternative synthesis route for CDP-diacylglycerol that takes place in the endoplasmic reticulum. This second route may supplement this pathway. All membrane-localized enzymes are coloured dark green in the image. First, dihydroxyacetone phosphate (or glycerone phosphate) from glycolysis is used by the cytosolic enzyme glycerol-3-phosphate dehydrogenase [NAD(+)] to synthesize sn-glycerol 3-phosphate. Second, the mitochondrial outer membrane enzyme glycerol-3-phosphate acyltransferase esterifies an acyl-group to the sn-1 position of sn-glycerol 3-phosphate to form 1-acyl-sn-glycerol 3-phosphate (lysophosphatidic acid or LPA). Third, the enzyme 1-acyl-sn-glycerol-3-phosphate acyltransferase converts LPA into phosphatidic acid (PA or 1,2-diacyl-sn-glycerol 3-phosphate) by esterifying an acyl-group to the sn-2 position of the glycerol backbone. PA is then transferred to the inner mitochondrial membrane to continue cardiolipin synthesis. Fourth, magnesium-dependent phosphatidate cytidylyltransferase catalyzes the conversion of PA into CDP-diacylglycerol. Fifth, CDP-diacylglycerol--glycerol-3-phosphate 3-phosphatidyltransferase synthesizes phosphatidylglycerophosphate (PGP). Sixth, phosphatidylglycerophosphatase and protein-tyrosine phosphatase dephosphorylates PGP to form phosphatidylglycerol (PG). Last, cardiolipin synthase catalyzes the synthesis of cardiolipin by transferring a phosphatidyl group from a second CDP-diacylglycerol to PG. It requires a divalent metal cation cofactor.

References
PMID 16305752, PMID 16276094, PMID 19393038